One subsystem of I46 (AGStecher/OMM12-Resource), a genome-scale metabolic model of [Clostridium] innocuum: 8 reactions and 9 genes.

1. Phosphoenolpyruvate:UDP-N-acetyl-D-glucosamine 1-carboxyvinyl-transferase, EC 2.5.1.7
   Phosphoenolpyruvate + UDP-N-acetylglucosamine -> Phosphate + UDP-N-acetylglucosamine enolpyruvate  (cytosol)
   Genes: QQR28221_1

2. UDP-N-acetylmuramate:NADP+ oxidoreductase, EC 1.3.1.98, 1.1.1.158
   H+ + NADH + UDP-N-acetylglucosamine enolpyruvate -> NAD + UDP-MurNAc  (cytosol)
   Genes: QQR25928_1 or QQR26008_1

3. UDP-N-acetylmuramate:L-alanine ligase (ADP-forming), EC 6.3.2.8
   ATP + L-Alanine + UDP-MurNAc -> Phosphate + H+ + ADP + UDP-N-acetylmuramoyl-L-alanine  (cytosol)
   Genes: QQR26522_1

4. UDP-N-acetylmuramate:NADP+ oxidoreductase, EC 1.3.1.98, 1.1.1.158
   H+ + NADPH + UDP-N-acetylglucosamine enolpyruvate -> NADP + UDP-MurNAc  (cytosol)
   Genes: QQR25928_1 or QQR26008_1

5. D-AlanineD-Alanine ligase (ADP-forming), EC 6.3.2.4
   ATP + 2 D-Alanine -> Phosphate + H+ + ADP + Ala-Ala  (cytosol)
   Genes: QQR25810_1 or QQR27384_1

6. UDP-N-acetylmuramoyl-L-alanyl-D-glutamyl-L-lysine:alanyl-D-alanine ligase (ADP-forming), EC 6.3.2.10
   ATP + Ala-Ala + UDP-N-acetylmuramoyl-L-alanyl-D-glutamyl-L-lysine -> Phosphate + H+ + ADP + UDP-N-acetylmuramoyl-L-alanyl-D-glutamyl-L-lysyl-D-alanyl-D-alanine  (cytosol)
   Genes: QQR28437_1

7. UDP-N-acetylmuramoyl-L-alanyl-D-glutamyl-meso-2,6-diaminoheptanedioate:D-alanyl-D-alanine ligase(ADP-forming), EC 6.3.2.10
   ATP + Ala-Ala + UDP-N-acetylmuramoyl-L-alanyl-D-gamma-glutamyl-meso-2-6-diaminopimelate -> Phosphate + H+ + ADP + UDP-N-acetylmuramoyl-L-alanyl-D-glutamyl-6-carboxy-L-lysyl-D-alanyl- D-alanine  (cytosol)
   Genes: QQR28437_1

8. UDP-N-acetylmuramoyl-L-alanyl-D-glutamate:(L)-meso-2,6-diaminoheptanedioate gamma-ligase (ADP-forming), EC 6.3.2.13
   ATP + meso-2,6-Diaminopimelate + UDP-N-acetylmuramoyl-L-alanyl-D-glutamate -> Phosphate + H+ + ADP + UDP-N-acetylmuramoyl-L-alanyl-D-gamma-glutamyl-meso-2-6-diaminopimelate  (cytosol)
   Genes: QQR25777_1 or QQR26160_1

Subsystem: UDP-N-acetylmuramoyl-pentapeptide biosynthesis III (meso-diaminopimelate containing)